thioredoxin pathway in an organism or community that the file does not name
Subsystem of MGYG000315127.gff (ParkinsonLab/ChickenGIT_modeling), a genome-scale metabolic model of an organism or community that the file does not name. It holds 3 reactions and 1 gene.

1. NADPH:oxidized-thioredoxin oxidoreductase (rxn05289_c0), EC 1.8.1.9, 1.6.4.5
   H+ + NADPH + trdox → NADP + trdrd  (cytosol)
   Genes: MGYG000315127_11_9228_10097
   KEGG R02016; MetaNetX MNXR104766

2. L-cysteine,glutathione:NADP+ oxidoreductase (disulfide-forming) (rxn05910_c0), EC 1.8.1.9, 1.6.4.5
   NADPH + S-Glutathionyl-L-cysteine → NADP + GSH + L-Cysteine  (cytosol)
   Genes: MGYG000315127_11_9228_10097
   KEGG R00900; MetaNetX MNXR106738

3. methaneselenol:NADP+ oxidoreductase (rxn16213_c0), EC 1.8.1.9, 1.6.4.5
   2 H+ + 2 NADPH + Methylselenic acid → 2 H2O + 2 NADP + Methaneselenol  (cytosol)
   Genes: MGYG000315127_11_9228_10097